Cardiolipin Biosynthesis CL(20:3(11Z,14Z,17Z)/18:4(6Z,9Z,12Z,15Z)/16:1(9Z)/22:5(7Z,10Z,13Z,16Z,19Z)) (SMP0244117)

Organism: Homo sapiens
Category: Metabolite Pathway / Metabolic

Summary:
Cardiolipin (CL) is an important component of the inner mitochondrial membrane where it constitutes about 20% of the total lipid composition. It is essential for the optimal function of numerous enzymes that are involved in mitochondrial energy metabolism (Wikipedia). Cardiolipin biosynthesis occurs mainly in the mitochondria, but there also exists an alternative synthesis route for CDP-diacylglycerol that takes place in the endoplasmic reticulum. This second route may supplement this pathway. All membrane-localized enzymes are coloured dark green in the image. First, dihydroxyacetone phosphate (or glycerone phosphate) from glycolysis is used by the cytosolic enzyme glycerol-3-phosphate dehydrogenase [NAD(+)] to synthesize sn-glycerol 3-phosphate. Second, the mitochondrial outer membrane enzyme glycerol-3-phosphate acyltransferase esterifies an acyl-group to the sn-1 position of sn-glycerol 3-phosphate to form 1-acyl-sn-glycerol 3-phosphate (lysophosphatidic acid or LPA). Third, the enzyme 1-acyl-sn-glycerol-3-phosphate acyltransferase converts LPA into phosphatidic acid (PA or 1,2-diacyl-sn-glycerol 3-phosphate) by esterifying an acyl-group to the sn-2 position of the glycerol backbone. PA is then transferred to the inner mitochondrial membrane to continue cardiolipin synthesis. Fourth, magnesium-dependent phosphatidate cytidylyltransferase catalyzes the conversion of PA into CDP-diacylglycerol. Fifth, CDP-diacylglycerol--glycerol-3-phosphate 3-phosphatidyltransferase synthesizes phosphatidylglycerophosphate (PGP). Sixth, phosphatidylglycerophosphatase and protein-tyrosine phosphatase dephosphorylates PGP to form phosphatidylglycerol (PG). Last, cardiolipin synthase catalyzes the synthesis of cardiolipin by transferring a phosphatidyl group from a second CDP-diacylglycerol to PG. It requires a divalent metal cation cofactor.

Reactions among these elements:
1. Dihydroxyacetone phosphate + NADH => Glycerol 3-phosphate + NAD; enzyme: Glycerol-3-phosphate dehydrogenase [NAD(+)], cytoplasmic (GPD1)

Proteins:
Glycerol-3-phosphate dehydrogenase [NAD(+)], cytoplasmic (GPD1, P21695); 1-Acyl-sn-glycerol-3-phosphate acyltransferase epsilon (AGPAT5, Q9NUQ2); Phosphatidate cytidylyltransferase 2 (CDS2, O95674); CDP-diacylglycerol--glycerol-3-phosphate 3-phosphatidyltransferase, mitochondrial (PGS1, Q32NB8); Phosphatidylglycerophosphatase and protein-tyrosine phosphatase 1 (PTPMT1, Q8WUK0); Cardiolipin synthase (CRLS1, Q9UJA2); Glycerol-3-phosphate acyltransferase

Genes in the diagram:
GPAM

Metabolites:
CDP-DG(16:1(9Z)/22:5(7Z,10Z,13Z,16Z,19Z)); Coenzyme A; Cytidine monophosphate; Cytidine triphosphate; Dihydroxyacetone phosphate; Eicosatrienoyl-CoA; Glycerol 3-phosphate; Hydrogen Ion; NAD; NADH; PG(16:0/16:0); Phosphate; Pyrophosphate; Stearidonoyl-CoA; Water

References:
PMID 16678169, PMID 21173190, PMID 22409430, PMID 16460752, PMID 24549054, PMID 7772607, PMID 14702039, PMID 17974005